One subsystem of Arabidopsis_thaliana_SEED_model (jordandowell/MetabolicConstraintCobra), a genome-scale metabolic model of Arabidopsis thaliana: 3 reactions and 2 genes.
The model file names no subsystems; reactions are grouped by the subsystem or pathway that their identifiers have in BiGG, VMH, KEGG or MetaCyc, so a group may be only a fragment of its pathway.

- UDP-glucose + Ferulaldehyde <-> UDP + 2-methoxy-4-[(1E)-3-oxoprop-1-en-1-yl]phenyl beta-D-glucopyranoside in the cytosol_0. RXN-91 (EC 2.4.1.-), encoded by UGT72E2 [AT5G66690.1] or UGT72E1 [AT3G50740.1].
- UDP-glucose + Sinapaldehyde <-> UDP + (E)-sinapaldehyde glucopyranoside in the cytosol_0. RXN-92 (EC 2.4.1.-), encoded by UGT72E2 [AT5G66690.1] or UGT72E1 [AT3G50740.1].
- UDP-glucose + Dihydroconiferyl alcohol <-> UDP + dihydroconiferyl alcohol glucoside in the cytosol_0. RXN-95 (EC 2.4.1.-), encoded by UGT72E2 [AT5G66690.1] or UGT72E1 [AT3G50740.1].

Genes: UGT72E2, UGT72E1

Subsystem: monolignol glucosides biosynthesis